# Riboflavin metabolism - Chlamydia trachomatis F/11-96
KEGG pathway ctch00740
Organism: Chlamydia trachomatis F/11-96 (Prokaryotes > Bacteria > Chlamydiota > Chlamydia)
The steps and any description are KEGG's general ones. This genome's genes are matched to them by orthology.
Class: Metabolism > Metabolism of cofactors and vitamins

Riboflavin biosynthesis, plants and bacteria, GTP => riboflavin/FMN/FAD (module M00125, partly present):
(1) GTP => 2,5-Diamino-6-(5-phospho-D-ribosylamino)pyrimidin-4(3H)-one. GTP + 4 H2O <=> Formate + 2,5-Diamino-6-(5-phospho-D-ribosylamino)pyrimidin-4(3H)-one + 2 Orthophosphate (R00425, EC 3.5.4.25). Catalysed by 3,4-dihydroxy 2-butanone 4-phosphate synthase / GTP cyclohydrolase II: O173_04050.
(2) 2,5-Diamino-6-(5-phospho-D-ribosylamino)pyrimidin-4(3H)-one => 5-Amino-6-(5'-phosphoribosylamino)uracil. 2,5-Diamino-6-(5-phospho-D-ribosylamino)pyrimidin-4(3H)-one + H2O <=> 5-Amino-6-(5'-phosphoribosylamino)uracil + Ammonia (R03459, EC 3.5.4.26). Catalysed by diaminohydroxyphosphoribosylaminopyrimidine deaminase / 5-amino-6-(5-phosphoribosylamino)uracil reductase: O173_04045.
(3) 5-Amino-6-(5'-phosphoribosylamino)uracil => 5-Amino-6-(5'-phospho-D-ribitylamino)uracil. 5-Amino-6-(5'-phospho-D-ribitylamino)uracil + NADP+ <=> 5-Amino-6-(5'-phosphoribosylamino)uracil + NADPH + H+ (R03458, EC 1.1.1.193). Catalysed by diaminohydroxyphosphoribosylaminopyrimidine deaminase / 5-amino-6-(5-phosphoribosylamino)uracil reductase: O173_04045.
(4) 5-Amino-6-(5'-phospho-D-ribitylamino)uracil => 5-Amino-6-(1-D-ribitylamino)uracil. Reaction R07280. No gene is listed for this step.
(5) New starting compound: D-Ribulose 5-phosphate => L-3,4-Dihydroxybutan-2-one 4-phosphate. D-Ribulose 5-phosphate <=> L-3,4-Dihydroxybutan-2-one 4-phosphate + Formate (R07281, EC 4.1.99.12). Catalysed by 3,4-dihydroxy 2-butanone 4-phosphate synthase / GTP cyclohydrolase II: O173_04050.
(6) 5-Amino-6-(1-D-ribitylamino)uracil + L-3,4-Dihydroxybutan-2-one 4-phosphate => 6,7-Dimethyl-8-(D-ribityl)lumazine. 5-Amino-6-(1-D-ribitylamino)uracil + L-3,4-Dihydroxybutan-2-one 4-phosphate <=> 6,7-Dimethyl-8-(D-ribityl)lumazine + 2 H2O + Orthophosphate (R04457, EC 2.5.1.78). Catalysed by 6,7-dimethyl-8-ribityllumazine synthase: O173_04055.
(7) 6,7-Dimethyl-8-(D-ribityl)lumazine => Riboflavin. 2 6,7-Dimethyl-8-(D-ribityl)lumazine <=> Riboflavin + 5-Amino-6-(1-D-ribitylamino)uracil (R00066, EC 2.5.1.9). Catalysed by riboflavin synthase: O173_02210.
(8) Riboflavin => FMN. ATP + Riboflavin <=> ADP + FMN (R00549, EC 2.7.1.26). Catalysed by riboflavin kinase / FMN adenylyltransferase: O173_00505.
(9) FMN => FAD. ATP + FMN <=> Diphosphate + FAD (R00161, EC 2.7.7.2). Catalysed by riboflavin kinase / FMN adenylyltransferase: O173_00505.

Further reactions:
  Dimethylallyl phosphate + Reduced FMN => Prenylated FMNH2. Dimethylallyl phosphate + Reduced FMN <=> Prenylated FMNH2 + Orthophosphate (R11225, EC 2.5.1.129). Catalysed by flavin prenyltransferase: O173_01190.
